# Cardiolipin synthase (CMP-forming) (CRD1, UniProt Q07560) (part 59 of 75)

Organism: Saccharomyces cerevisiae S288C

## Reactions catalysed
PG(12:0/14:1(11Z)) + CDP-DG(14:1(9Z)/28:0) => CL(12:0/14:1(11Z)/14:1(9Z)/28:0) + Cytidine monophosphate + Hydrogen Ion
PG(12:0/14:1(11Z)) + CDP-DG(14:1(9Z)/28:1(11Z)) => CL(12:0/14:1(11Z)/14:1(9Z)/28:1(11Z)) + Cytidine monophosphate + Hydrogen Ion
PG(12:0/14:1(11Z)) + CDP-DG(14:1(9Z)/28:1(9Z)) => CL(12:0/14:1(11Z)/14:1(9Z)/28:1(9Z)) + Cytidine monophosphate + Hydrogen Ion
PG(12:0/14:1(11Z)) + CDP-DG(14:1(9Z)/30:0) => CL(12:0/14:1(11Z)/14:1(9Z)/30:0) + Cytidine monophosphate + Hydrogen Ion
PG(12:0/14:1(11Z)) + CDP-DG(15:0/23:1(11Z)) => CL(12:0/14:1(11Z)/15:0/23:1(11Z)) + Cytidine monophosphate + Hydrogen Ion
PG(12:0/14:1(11Z)) + CDP-DG(15:0/23:1(9Z)) => CL(12:0/14:1(11Z)/15:0/23:1(9Z)) + Cytidine monophosphate + Hydrogen Ion
PG(12:0/14:1(11Z)) + CDP-DG(15:0/25:0) => CL(12:0/14:1(11Z)/15:0/25:0) + Cytidine monophosphate + Hydrogen Ion
PG(12:0/14:1(11Z)) + CDP-DG(15:0/25:1(11Z)) => CL(12:0/14:1(11Z)/15:0/25:1(11Z)) + Cytidine monophosphate + Hydrogen Ion
PG(12:0/14:1(11Z)) + CDP-DG(15:0/25:1(9Z)) => CL(12:0/14:1(11Z)/15:0/25:1(9Z)) + Cytidine monophosphate + Hydrogen Ion
PG(12:0/14:1(11Z)) + CDP-DG(15:0/27:0) => CL(12:0/14:1(11Z)/15:0/27:0) + Cytidine monophosphate + Hydrogen Ion
PG(12:0/14:1(11Z)) + CDP-DG(15:0/27:1(11Z)) => CL(12:0/14:1(11Z)/15:0/27:1(11Z)) + Cytidine monophosphate + Hydrogen Ion
PG(12:0/14:1(11Z)) + CDP-DG(15:0/27:1(9Z)) => CL(12:0/14:1(11Z)/15:0/27:1(9Z)) + Cytidine monophosphate + Hydrogen Ion
PG(12:0/14:1(11Z)) + CDP-DG(15:0/29:0) => CL(12:0/14:1(11Z)/15:0/29:0) + Cytidine monophosphate + Hydrogen Ion
PG(12:0/14:1(11Z)) + CDP-DG(15:1(11Z)/23:1(11Z)) => CL(12:0/14:1(11Z)/15:1(11Z)/23:1(11Z)) + Cytidine monophosphate + Hydrogen Ion
PG(12:0/14:1(11Z)) + CDP-DG(15:1(11Z)/23:1(9Z)) => CL(12:0/14:1(11Z)/15:1(11Z)/23:1(9Z)) + Cytidine monophosphate + Hydrogen Ion
PG(12:0/14:1(11Z)) + CDP-DG(15:1(11Z)/25:0) => CL(12:0/14:1(11Z)/15:1(11Z)/25:0) + Cytidine monophosphate + Hydrogen Ion
PG(12:0/14:1(11Z)) + CDP-DG(15:1(11Z)/25:1(11Z)) => CL(12:0/14:1(11Z)/15:1(11Z)/25:1(11Z)) + Cytidine monophosphate + Hydrogen Ion
PG(12:0/14:1(11Z)) + CDP-DG(15:1(11Z)/25:1(9Z)) => CL(12:0/14:1(11Z)/15:1(11Z)/25:1(9Z)) + Cytidine monophosphate + Hydrogen Ion
PG(12:0/14:1(11Z)) + CDP-DG(15:1(11Z)/27:0) => CL(12:0/14:1(11Z)/15:1(11Z)/27:0) + Cytidine monophosphate + Hydrogen Ion
PG(12:0/14:1(11Z)) + CDP-DG(15:1(11Z)/27:1(11Z)) => CL(12:0/14:1(11Z)/15:1(11Z)/27:1(11Z)) + Cytidine monophosphate + Hydrogen Ion
PG(12:0/14:1(11Z)) + CDP-DG(15:1(11Z)/27:1(9Z)) => CL(12:0/14:1(11Z)/15:1(11Z)/27:1(9Z)) + Cytidine monophosphate + Hydrogen Ion
PG(12:0/14:1(11Z)) + CDP-DG(15:1(11Z)/29:0) => CL(12:0/14:1(11Z)/15:1(11Z)/29:0) + Cytidine monophosphate + Hydrogen Ion
PG(12:0/14:1(11Z)) + CDP-DG(15:1(9Z)/23:1(11Z)) => CL(12:0/14:1(11Z)/15:1(9Z)/23:1(11Z)) + Cytidine monophosphate + Hydrogen Ion
PG(12:0/14:1(11Z)) + CDP-DG(15:1(9Z)/23:1(9Z)) => CL(12:0/14:1(11Z)/15:1(9Z)/23:1(9Z)) + Cytidine monophosphate + Hydrogen Ion
PG(12:0/14:1(11Z)) + CDP-DG(15:1(9Z)/25:0) => CL(12:0/14:1(11Z)/15:1(9Z)/25:0) + Cytidine monophosphate + Hydrogen Ion
PG(12:0/14:1(11Z)) + CDP-DG(15:1(9Z)/25:1(11Z)) => CL(12:0/14:1(11Z)/15:1(9Z)/25:1(11Z)) + Cytidine monophosphate + Hydrogen Ion
PG(12:0/14:1(11Z)) + CDP-DG(15:1(9Z)/25:1(9Z)) => CL(12:0/14:1(11Z)/15:1(9Z)/25:1(9Z)) + Cytidine monophosphate + Hydrogen Ion
PG(12:0/14:1(11Z)) + CDP-DG(15:1(9Z)/27:0) => CL(12:0/14:1(11Z)/15:1(9Z)/27:0) + Cytidine monophosphate + Hydrogen Ion
PG(12:0/14:1(11Z)) + CDP-DG(15:1(9Z)/27:1(11Z)) => CL(12:0/14:1(11Z)/15:1(9Z)/27:1(11Z)) + Cytidine monophosphate + Hydrogen Ion
PG(12:0/14:1(11Z)) + CDP-DG(15:1(9Z)/27:1(9Z)) => CL(12:0/14:1(11Z)/15:1(9Z)/27:1(9Z)) + Cytidine monophosphate + Hydrogen Ion
PG(12:0/14:1(11Z)) + CDP-DG(15:1(9Z)/29:0) => CL(12:0/14:1(11Z)/15:1(9Z)/29:0) + Cytidine monophosphate + Hydrogen Ion
PG(12:0/14:1(11Z)) + CDP-DG(16:0/18:0) => CL(12:0/14:1(11Z)/16:0/18:0) + Cytidine monophosphate + Hydrogen Ion
PG(12:0/14:1(11Z)) + CDP-DG(16:0/18:1(11Z)) => CL(12:0/14:1(11Z)/16:0/18:1(11Z)) + Cytidine monophosphate + Hydrogen Ion
PG(12:0/14:1(11Z)) + CDP-DG(16:0/18:1(9Z)) => CL(12:0/14:1(11Z)/16:0/18:1(9Z)) + Cytidine monophosphate + Hydrogen Ion
PG(12:0/14:1(11Z)) + CDP-DG(16:0/20:0) => CL(12:0/14:1(11Z)/16:0/20:0) + Cytidine monophosphate + Hydrogen Ion
PG(12:0/14:1(11Z)) + CDP-DG(16:0/20:1(11Z)) => CL(12:0/14:1(11Z)/16:0/20:1(11Z)) + Cytidine monophosphate + Hydrogen Ion
PG(12:0/14:1(11Z)) + CDP-DG(16:0/20:1(13Z)) => CL(12:0/14:1(11Z)/16:0/20:1(13Z)) + Cytidine monophosphate + Hydrogen Ion
PG(12:0/14:1(11Z)) + CDP-DG(16:0/22:0) => CL(12:0/14:1(11Z)/16:0/22:0) + Cytidine monophosphate + Hydrogen Ion
PG(12:0/14:1(11Z)) + CDP-DG(16:0/22:1(11Z)) => CL(12:0/14:1(11Z)/16:0/22:1(11Z)) + Cytidine monophosphate + Hydrogen Ion
PG(12:0/14:1(11Z)) + CDP-DG(16:0/22:1(9Z)) => CL(12:0/14:1(11Z)/16:0/22:1(9Z)) + Cytidine monophosphate + Hydrogen Ion
PG(12:0/14:1(11Z)) + CDP-DG(16:0/24:0) => CL(12:0/14:1(11Z)/16:0/24:0) + Cytidine monophosphate + Hydrogen Ion
PG(12:0/14:1(11Z)) + CDP-DG(16:0/24:1(11Z)) => CL(12:0/14:1(11Z)/16:0/24:1(11Z)) + Cytidine monophosphate + Hydrogen Ion
PG(12:0/14:1(11Z)) + CDP-DG(16:0/24:1(9Z)) => CL(12:0/14:1(11Z)/16:0/24:1(9Z)) + Cytidine monophosphate + Hydrogen Ion
PG(12:0/14:1(11Z)) + CDP-DG(16:0/26:0) => CL(12:0/14:1(11Z)/16:0/26:0) + Cytidine monophosphate + Hydrogen Ion
PG(12:0/14:1(11Z)) + CDP-DG(16:0/26:1(11Z)) => CL(12:0/14:1(11Z)/16:0/26:1(11Z)) + Cytidine monophosphate + Hydrogen Ion
PG(12:0/14:1(11Z)) + CDP-DG(16:0/26:1(9Z)) => CL(12:0/14:1(11Z)/16:0/26:1(9Z)) + Cytidine monophosphate + Hydrogen Ion
PG(12:0/14:1(11Z)) + CDP-DG(16:0/28:0) => CL(12:0/14:1(11Z)/16:0/28:0) + Cytidine monophosphate + Hydrogen Ion
PG(12:0/14:1(11Z)) + CDP-DG(16:0/28:1(11Z)) => CL(12:0/14:1(11Z)/16:0/28:1(11Z)) + Cytidine monophosphate + Hydrogen Ion
PG(12:0/14:1(11Z)) + CDP-DG(16:0/28:1(9Z)) => CL(12:0/14:1(11Z)/16:0/28:1(9Z)) + Cytidine monophosphate + Hydrogen Ion
PG(12:0/14:1(11Z)) + CDP-DG(16:0/30:0) => CL(12:0/14:1(11Z)/16:0/30:0) + Cytidine monophosphate + Hydrogen Ion
PG(12:0/14:1(11Z)) + CDP-DG(16:1(11Z)/18:0) => CL(12:0/14:1(11Z)/16:1(11Z)/18:0) + Cytidine monophosphate + Hydrogen Ion
PG(12:0/14:1(11Z)) + CDP-DG(16:1(11Z)/18:1(11Z)) => CL(12:0/14:1(11Z)/16:1(11Z)/18:1(11Z)) + Cytidine monophosphate + Hydrogen Ion
PG(12:0/14:1(11Z)) + CDP-DG(16:1(11Z)/18:1(9Z)) => CL(12:0/14:1(11Z)/16:1(11Z)/18:1(9Z)) + Cytidine monophosphate + Hydrogen Ion
PG(12:0/14:1(11Z)) + CDP-DG(16:1(11Z)/20:0) => CL(12:0/14:1(11Z)/16:1(11Z)/20:0) + Cytidine monophosphate + Hydrogen Ion
PG(12:0/14:1(11Z)) + CDP-DG(16:1(11Z)/20:1(11Z)) => CL(12:0/14:1(11Z)/16:1(11Z)/20:1(11Z)) + Cytidine monophosphate + Hydrogen Ion
PG(12:0/14:1(11Z)) + CDP-DG(16:1(11Z)/20:1(13Z)) => CL(12:0/14:1(11Z)/16:1(11Z)/20:1(13Z)) + Cytidine monophosphate + Hydrogen Ion
PG(12:0/14:1(11Z)) + CDP-DG(16:1(11Z)/22:0) => CL(12:0/14:1(11Z)/16:1(11Z)/22:0) + Cytidine monophosphate + Hydrogen Ion
PG(12:0/14:1(11Z)) + CDP-DG(16:1(11Z)/22:1(11Z)) => CL(12:0/14:1(11Z)/16:1(11Z)/22:1(11Z)) + Cytidine monophosphate + Hydrogen Ion
PG(12:0/14:1(11Z)) + CDP-DG(16:1(11Z)/22:1(9Z)) => CL(12:0/14:1(11Z)/16:1(11Z)/22:1(9Z)) + Cytidine monophosphate + Hydrogen Ion
PG(12:0/14:1(11Z)) + CDP-DG(16:1(11Z)/24:0) => CL(12:0/14:1(11Z)/16:1(11Z)/24:0) + Cytidine monophosphate + Hydrogen Ion
PG(12:0/14:1(11Z)) + CDP-DG(16:1(11Z)/24:1(11Z)) => CL(12:0/14:1(11Z)/16:1(11Z)/24:1(11Z)) + Cytidine monophosphate + Hydrogen Ion
PG(12:0/14:1(11Z)) + CDP-DG(16:1(11Z)/24:1(9Z)) => CL(12:0/14:1(11Z)/16:1(11Z)/24:1(9Z)) + Cytidine monophosphate + Hydrogen Ion
PG(12:0/14:1(11Z)) + CDP-DG(16:1(11Z)/26:0) => CL(12:0/14:1(11Z)/16:1(11Z)/26:0) + Cytidine monophosphate + Hydrogen Ion
PG(12:0/14:1(11Z)) + CDP-DG(16:1(11Z)/26:1(11Z)) => CL(12:0/14:1(11Z)/16:1(11Z)/26:1(11Z)) + Cytidine monophosphate + Hydrogen Ion
PG(12:0/14:1(11Z)) + CDP-DG(16:1(11Z)/26:1(9Z)) => CL(12:0/14:1(11Z)/16:1(11Z)/26:1(9Z)) + Cytidine monophosphate + Hydrogen Ion
PG(12:0/14:1(11Z)) + CDP-DG(16:1(11Z)/28:0) => CL(12:0/14:1(11Z)/16:1(11Z)/28:0) + Cytidine monophosphate + Hydrogen Ion
PG(12:0/14:1(11Z)) + CDP-DG(16:1(11Z)/28:1(11Z)) => CL(12:0/14:1(11Z)/16:1(11Z)/28:1(11Z)) + Cytidine monophosphate + Hydrogen Ion
PG(12:0/14:1(11Z)) + CDP-DG(16:1(11Z)/28:1(9Z)) => CL(12:0/14:1(11Z)/16:1(11Z)/28:1(9Z)) + Cytidine monophosphate + Hydrogen Ion
PG(12:0/14:1(11Z)) + CDP-DG(16:1(11Z)/30:0) => CL(12:0/14:1(11Z)/16:1(11Z)/30:0) + Cytidine monophosphate + Hydrogen Ion
PG(12:0/14:1(11Z)) + CDP-DG(16:1(9Z)/18:0) => CL(12:0/14:1(11Z)/16:1(9Z)/18:0) + Cytidine monophosphate + Hydrogen Ion
PG(12:0/14:1(11Z)) + CDP-DG(16:1(9Z)/18:1(11Z)) => CL(12:0/14:1(11Z)/16:1(9Z)/18:1(11Z)) + Cytidine monophosphate + Hydrogen Ion
PG(12:0/14:1(11Z)) + CDP-DG(16:1(9Z)/18:1(9Z)) => CL(12:0/14:1(11Z)/16:1(9Z)/18:1(9Z)) + Cytidine monophosphate + Hydrogen Ion
PG(12:0/14:1(11Z)) + CDP-DG(16:1(9Z)/20:0) => CL(12:0/14:1(11Z)/16:1(9Z)/20:0) + Cytidine monophosphate + Hydrogen Ion
PG(12:0/14:1(11Z)) + CDP-DG(16:1(9Z)/20:1(11Z)) => CL(12:0/14:1(11Z)/16:1(9Z)/20:1(11Z)) + Cytidine monophosphate + Hydrogen Ion
PG(12:0/14:1(11Z)) + CDP-DG(16:1(9Z)/20:1(13Z)) => CL(12:0/14:1(11Z)/16:1(9Z)/20:1(13Z)) + Cytidine monophosphate + Hydrogen Ion
PG(12:0/14:1(11Z)) + CDP-DG(16:1(9Z)/22:0) => CL(12:0/14:1(11Z)/16:1(9Z)/22:0) + Cytidine monophosphate + Hydrogen Ion
PG(12:0/14:1(11Z)) + CDP-DG(16:1(9Z)/22:1(11Z)) => CL(12:0/14:1(11Z)/16:1(9Z)/22:1(11Z)) + Cytidine monophosphate + Hydrogen Ion
PG(12:0/14:1(11Z)) + CDP-DG(16:1(9Z)/22:1(9Z)) => CL(12:0/14:1(11Z)/16:1(9Z)/22:1(9Z)) + Cytidine monophosphate + Hydrogen Ion
PG(12:0/14:1(11Z)) + CDP-DG(16:1(9Z)/24:0) => CL(12:0/14:1(11Z)/16:1(9Z)/24:0) + Cytidine monophosphate + Hydrogen Ion
PG(12:0/14:1(11Z)) + CDP-DG(16:1(9Z)/24:1(11Z)) => CL(12:0/14:1(11Z)/16:1(9Z)/24:1(11Z)) + Cytidine monophosphate + Hydrogen Ion
PG(12:0/14:1(11Z)) + CDP-DG(16:1(9Z)/24:1(9Z)) => CL(12:0/14:1(11Z)/16:1(9Z)/24:1(9Z)) + Cytidine monophosphate + Hydrogen Ion
PG(12:0/14:1(11Z)) + CDP-DG(16:1(9Z)/26:0) => CL(12:0/14:1(11Z)/16:1(9Z)/26:0) + Cytidine monophosphate + Hydrogen Ion
PG(12:0/14:1(11Z)) + CDP-DG(16:1(9Z)/26:1(11Z)) => CL(12:0/14:1(11Z)/16:1(9Z)/26:1(11Z)) + Cytidine monophosphate + Hydrogen Ion
PG(12:0/14:1(11Z)) + CDP-DG(16:1(9Z)/26:1(9Z)) => CL(12:0/14:1(11Z)/16:1(9Z)/26:1(9Z)) + Cytidine monophosphate + Hydrogen Ion
PG(12:0/14:1(11Z)) + CDP-DG(16:1(9Z)/28:0) => CL(12:0/14:1(11Z)/16:1(9Z)/28:0) + Cytidine monophosphate + Hydrogen Ion
PG(12:0/14:1(11Z)) + CDP-DG(16:1(9Z)/28:1(11Z)) => CL(12:0/14:1(11Z)/16:1(9Z)/28:1(11Z)) + Cytidine monophosphate + Hydrogen Ion
PG(12:0/14:1(11Z)) + CDP-DG(16:1(9Z)/28:1(9Z)) => CL(12:0/14:1(11Z)/16:1(9Z)/28:1(9Z)) + Cytidine monophosphate + Hydrogen Ion
PG(12:0/14:1(11Z)) + CDP-DG(16:1(9Z)/30:0) => CL(12:0/14:1(11Z)/16:1(9Z)/30:0) + Cytidine monophosphate + Hydrogen Ion
PG(12:0/14:1(11Z)) + CDP-DG(18:0/18:0) => CL(12:0/14:1(11Z)/18:0/18:0) + Cytidine monophosphate + Hydrogen Ion
PG(12:0/14:1(11Z)) + CDP-DG(18:0/18:1(11Z)) => CL(12:0/14:1(11Z)/18:0/18:1(11Z)) + Cytidine monophosphate + Hydrogen Ion
PG(12:0/14:1(11Z)) + CDP-DG(18:0/18:1(9Z)) => CL(12:0/14:1(11Z)/18:0/18:1(9Z)) + Cytidine monophosphate + Hydrogen Ion
PG(12:0/14:1(11Z)) + CDP-DG(18:0/20:0) => CL(12:0/14:1(11Z)/18:0/20:0) + Cytidine monophosphate + Hydrogen Ion
PG(12:0/14:1(11Z)) + CDP-DG(18:0/20:1(11Z)) => CL(12:0/14:1(11Z)/18:0/20:1(11Z)) + Cytidine monophosphate + Hydrogen Ion
PG(12:0/14:1(11Z)) + CDP-DG(18:0/20:1(13Z)) => CL(12:0/14:1(11Z)/18:0/20:1(13Z)) + Cytidine monophosphate + Hydrogen Ion
PG(12:0/14:1(11Z)) + CDP-DG(18:0/22:0) => CL(12:0/14:1(11Z)/18:0/22:0) + Cytidine monophosphate + Hydrogen Ion
PG(12:0/14:1(11Z)) + CDP-DG(18:0/22:1(11Z)) => CL(12:0/14:1(11Z)/18:0/22:1(11Z)) + Cytidine monophosphate + Hydrogen Ion
PG(12:0/14:1(11Z)) + CDP-DG(18:0/22:1(9Z)) => CL(12:0/14:1(11Z)/18:0/22:1(9Z)) + Cytidine monophosphate + Hydrogen Ion
PG(12:0/14:1(11Z)) + CDP-DG(18:0/24:0) => CL(12:0/14:1(11Z)/18:0/24:0) + Cytidine monophosphate + Hydrogen Ion
PG(12:0/14:1(11Z)) + CDP-DG(18:0/24:1(11Z)) => CL(12:0/14:1(11Z)/18:0/24:1(11Z)) + Cytidine monophosphate + Hydrogen Ion
PG(12:0/14:1(11Z)) + CDP-DG(18:0/24:1(9Z)) => CL(12:0/14:1(11Z)/18:0/24:1(9Z)) + Cytidine monophosphate + Hydrogen Ion
PG(12:0/14:1(11Z)) + CDP-DG(18:0/26:0) => CL(12:0/14:1(11Z)/18:0/26:0) + Cytidine monophosphate + Hydrogen Ion
PG(12:0/14:1(11Z)) + CDP-DG(18:0/26:1(11Z)) => CL(12:0/14:1(11Z)/18:0/26:1(11Z)) + Cytidine monophosphate + Hydrogen Ion
PG(12:0/14:1(11Z)) + CDP-DG(18:0/26:1(9Z)) => CL(12:0/14:1(11Z)/18:0/26:1(9Z)) + Cytidine monophosphate + Hydrogen Ion
PG(12:0/14:1(11Z)) + CDP-DG(18:0/28:0) => CL(12:0/14:1(11Z)/18:0/28:0) + Cytidine monophosphate + Hydrogen Ion
PG(12:0/14:1(11Z)) + CDP-DG(18:0/28:1(11Z)) => CL(12:0/14:1(11Z)/18:0/28:1(11Z)) + Cytidine monophosphate + Hydrogen Ion
PG(12:0/14:1(11Z)) + CDP-DG(18:0/28:1(9Z)) => CL(12:0/14:1(11Z)/18:0/28:1(9Z)) + Cytidine monophosphate + Hydrogen Ion
PG(12:0/14:1(11Z)) + CDP-DG(18:1(11Z)/18:1(11Z)) => CL(12:0/14:1(11Z)/18:1(11Z)/18:1(11Z)) + Cytidine monophosphate + Hydrogen Ion
PG(12:0/14:1(11Z)) + CDP-DG(18:1(11Z)/18:1(9Z)) => CL(12:0/14:1(11Z)/18:1(11Z)/18:1(9Z)) + Cytidine monophosphate + Hydrogen Ion
PG(12:0/14:1(11Z)) + CDP-DG(18:1(11Z)/20:0) => CL(12:0/14:1(11Z)/18:1(11Z)/20:0) + Cytidine monophosphate + Hydrogen Ion
PG(12:0/14:1(11Z)) + CDP-DG(18:1(11Z)/20:1(11Z)) => CL(12:0/14:1(11Z)/18:1(11Z)/20:1(11Z)) + Cytidine monophosphate + Hydrogen Ion
PG(12:0/14:1(11Z)) + CDP-DG(18:1(11Z)/20:1(13Z)) => CL(12:0/14:1(11Z)/18:1(11Z)/20:1(13Z)) + Cytidine monophosphate + Hydrogen Ion
PG(12:0/14:1(11Z)) + CDP-DG(18:1(11Z)/22:0) => CL(12:0/14:1(11Z)/18:1(11Z)/22:0) + Cytidine monophosphate + Hydrogen Ion
PG(12:0/14:1(11Z)) + CDP-DG(18:1(11Z)/22:1(11Z)) => CL(12:0/14:1(11Z)/18:1(11Z)/22:1(11Z)) + Cytidine monophosphate + Hydrogen Ion
PG(12:0/14:1(11Z)) + CDP-DG(18:1(11Z)/22:1(9Z)) => CL(12:0/14:1(11Z)/18:1(11Z)/22:1(9Z)) + Cytidine monophosphate + Hydrogen Ion
PG(12:0/14:1(11Z)) + CDP-DG(18:1(11Z)/24:0) => CL(12:0/14:1(11Z)/18:1(11Z)/24:0) + Cytidine monophosphate + Hydrogen Ion
PG(12:0/14:1(11Z)) + CDP-DG(18:1(11Z)/24:1(11Z)) => CL(12:0/14:1(11Z)/18:1(11Z)/24:1(11Z)) + Cytidine monophosphate + Hydrogen Ion
PG(12:0/14:1(11Z)) + CDP-DG(18:1(11Z)/24:1(9Z)) => CL(12:0/14:1(11Z)/18:1(11Z)/24:1(9Z)) + Cytidine monophosphate + Hydrogen Ion
PG(12:0/14:1(11Z)) + CDP-DG(18:1(11Z)/26:0) => CL(12:0/14:1(11Z)/18:1(11Z)/26:0) + Cytidine monophosphate + Hydrogen Ion
PG(12:0/14:1(11Z)) + CDP-DG(18:1(11Z)/26:1(11Z)) => CL(12:0/14:1(11Z)/18:1(11Z)/26:1(11Z)) + Cytidine monophosphate + Hydrogen Ion
PG(12:0/14:1(11Z)) + CDP-DG(18:1(11Z)/26:1(9Z)) => CL(12:0/14:1(11Z)/18:1(11Z)/26:1(9Z)) + Cytidine monophosphate + Hydrogen Ion
PG(12:0/14:1(11Z)) + CDP-DG(18:1(11Z)/28:0) => CL(12:0/14:1(11Z)/18:1(11Z)/28:0) + Cytidine monophosphate + Hydrogen Ion
PG(12:0/14:1(11Z)) + CDP-DG(18:1(11Z)/28:1(11Z)) => CL(12:0/14:1(11Z)/18:1(11Z)/28:1(11Z)) + Cytidine monophosphate + Hydrogen Ion
PG(12:0/14:1(11Z)) + CDP-DG(18:1(11Z)/28:1(9Z)) => CL(12:0/14:1(11Z)/18:1(11Z)/28:1(9Z)) + Cytidine monophosphate + Hydrogen Ion
PG(12:0/14:1(11Z)) + CDP-DG(18:1(9Z)/18:1(11Z)) => CL(12:0/14:1(11Z)/18:1(9Z)/18:1(11Z)) + Cytidine monophosphate + Hydrogen Ion
PG(12:0/14:1(11Z)) + CDP-DG(18:1(9Z)/18:1(9Z)) => CL(12:0/14:1(11Z)/18:1(9Z)/18:1(9Z)) + Cytidine monophosphate + Hydrogen Ion
PG(12:0/14:1(11Z)) + CDP-DG(18:1(9Z)/20:0) => CL(12:0/14:1(11Z)/18:1(9Z)/20:0) + Cytidine monophosphate + Hydrogen Ion
PG(12:0/14:1(11Z)) + CDP-DG(18:1(9Z)/20:1(11Z)) => CL(12:0/14:1(11Z)/18:1(9Z)/20:1(11Z)) + Cytidine monophosphate + Hydrogen Ion
PG(12:0/14:1(11Z)) + CDP-DG(18:1(9Z)/20:1(13Z)) => CL(12:0/14:1(11Z)/18:1(9Z)/20:1(13Z)) + Cytidine monophosphate + Hydrogen Ion
PG(12:0/14:1(11Z)) + CDP-DG(18:1(9Z)/22:0) => CL(12:0/14:1(11Z)/18:1(9Z)/22:0) + Cytidine monophosphate + Hydrogen Ion
PG(12:0/14:1(11Z)) + CDP-DG(18:1(9Z)/22:1(11Z)) => CL(12:0/14:1(11Z)/18:1(9Z)/22:1(11Z)) + Cytidine monophosphate + Hydrogen Ion
PG(12:0/14:1(11Z)) + CDP-DG(18:1(9Z)/22:1(9Z)) => CL(12:0/14:1(11Z)/18:1(9Z)/22:1(9Z)) + Cytidine monophosphate + Hydrogen Ion
PG(12:0/14:1(11Z)) + CDP-DG(18:1(9Z)/24:0) => CL(12:0/14:1(11Z)/18:1(9Z)/24:0) + Cytidine monophosphate + Hydrogen Ion
PG(12:0/14:1(11Z)) + CDP-DG(18:1(9Z)/24:1(11Z)) => CL(12:0/14:1(11Z)/18:1(9Z)/24:1(11Z)) + Cytidine monophosphate + Hydrogen Ion
PG(12:0/14:1(11Z)) + CDP-DG(18:1(9Z)/24:1(9Z)) => CL(12:0/14:1(11Z)/18:1(9Z)/24:1(9Z)) + Cytidine monophosphate + Hydrogen Ion
PG(12:0/14:1(11Z)) + CDP-DG(18:1(9Z)/26:0) => CL(12:0/14:1(11Z)/18:1(9Z)/26:0) + Cytidine monophosphate + Hydrogen Ion
PG(12:0/14:1(11Z)) + CDP-DG(18:1(9Z)/26:1(11Z)) => CL(12:0/14:1(11Z)/18:1(9Z)/26:1(11Z)) + Cytidine monophosphate + Hydrogen Ion
PG(12:0/14:1(11Z)) + CDP-DG(18:1(9Z)/26:1(9Z)) => CL(12:0/14:1(11Z)/18:1(9Z)/26:1(9Z)) + Cytidine monophosphate + Hydrogen Ion
PG(12:0/14:1(11Z)) + CDP-DG(18:1(9Z)/28:0) => CL(12:0/14:1(11Z)/18:1(9Z)/28:0) + Cytidine monophosphate + Hydrogen Ion
PG(12:0/14:1(11Z)) + CDP-DG(18:1(9Z)/28:1(11Z)) => CL(12:0/14:1(11Z)/18:1(9Z)/28:1(11Z)) + Cytidine monophosphate + Hydrogen Ion
PG(12:0/14:1(11Z)) + CDP-DG(18:1(9Z)/28:1(9Z)) => CL(12:0/14:1(11Z)/18:1(9Z)/28:1(9Z)) + Cytidine monophosphate + Hydrogen Ion
PG(12:0/14:1(11Z)) + CDP-DG(20:0/20:0) => CL(12:0/14:1(11Z)/20:0/20:0) + Cytidine monophosphate + Hydrogen Ion
PG(12:0/14:1(11Z)) + CDP-DG(20:0/20:1(11Z)) => CL(12:0/14:1(11Z)/20:0/20:1(11Z)) + Cytidine monophosphate + Hydrogen Ion
PG(12:0/14:1(11Z)) + CDP-DG(20:0/20:1(13Z)) => CL(12:0/14:1(11Z)/20:0/20:1(13Z)) + Cytidine monophosphate + Hydrogen Ion
PG(12:0/14:1(11Z)) + CDP-DG(20:0/22:0) => CL(12:0/14:1(11Z)/20:0/22:0) + Cytidine monophosphate + Hydrogen Ion
PG(12:0/14:1(11Z)) + CDP-DG(20:0/22:1(11Z)) => CL(12:0/14:1(11Z)/20:0/22:1(11Z)) + Cytidine monophosphate + Hydrogen Ion
PG(12:0/14:1(11Z)) + CDP-DG(20:0/22:1(9Z)) => CL(12:0/14:1(11Z)/20:0/22:1(9Z)) + Cytidine monophosphate + Hydrogen Ion
PG(12:0/14:1(11Z)) + CDP-DG(20:0/24:0) => CL(12:0/14:1(11Z)/20:0/24:0) + Cytidine monophosphate + Hydrogen Ion
PG(12:0/14:1(11Z)) + CDP-DG(20:0/24:1(11Z)) => CL(12:0/14:1(11Z)/20:0/24:1(11Z)) + Cytidine monophosphate + Hydrogen Ion
PG(12:0/14:1(11Z)) + CDP-DG(20:0/24:1(9Z)) => CL(12:0/14:1(11Z)/20:0/24:1(9Z)) + Cytidine monophosphate + Hydrogen Ion
PG(12:0/14:1(11Z)) + CDP-DG(20:0/26:0) => CL(12:0/14:1(11Z)/20:0/26:0) + Cytidine monophosphate + Hydrogen Ion
PG(12:0/14:1(11Z)) + CDP-DG(20:0/26:1(11Z)) => CL(12:0/14:1(11Z)/20:0/26:1(11Z)) + Cytidine monophosphate + Hydrogen Ion
PG(12:0/14:1(11Z)) + CDP-DG(20:0/26:1(9Z)) => CL(12:0/14:1(11Z)/20:0/26:1(9Z)) + Cytidine monophosphate + Hydrogen Ion
PG(12:0/14:1(11Z)) + CDP-DG(20:1(11Z)/20:1(11Z)) => CL(12:0/14:1(11Z)/20:1(11Z)/20:1(11Z)) + Cytidine monophosphate + Hydrogen Ion
PG(12:0/14:1(11Z)) + CDP-DG(20:1(11Z)/20:1(13Z)) => CL(12:0/14:1(11Z)/20:1(11Z)/20:1(13Z)) + Cytidine monophosphate + Hydrogen Ion
PG(12:0/14:1(11Z)) + CDP-DG(20:1(11Z)/22:0) => CL(12:0/14:1(11Z)/20:1(11Z)/22:0) + Cytidine monophosphate + Hydrogen Ion
PG(12:0/14:1(11Z)) + CDP-DG(20:1(11Z)/22:1(11Z)) => CL(12:0/14:1(11Z)/20:1(11Z)/22:1(11Z)) + Cytidine monophosphate + Hydrogen Ion
PG(12:0/14:1(11Z)) + CDP-DG(20:1(11Z)/22:1(9Z)) => CL(12:0/14:1(11Z)/20:1(11Z)/22:1(9Z)) + Cytidine monophosphate + Hydrogen Ion
PG(12:0/14:1(11Z)) + CDP-DG(20:1(11Z)/24:0) => CL(12:0/14:1(11Z)/20:1(11Z)/24:0) + Cytidine monophosphate + Hydrogen Ion
PG(12:0/14:1(11Z)) + CDP-DG(20:1(11Z)/24:1(11Z)) => CL(12:0/14:1(11Z)/20:1(11Z)/24:1(11Z)) + Cytidine monophosphate + Hydrogen Ion
PG(12:0/14:1(11Z)) + CDP-DG(20:1(11Z)/24:1(9Z)) => CL(12:0/14:1(11Z)/20:1(11Z)/24:1(9Z)) + Cytidine monophosphate + Hydrogen Ion
PG(12:0/14:1(11Z)) + CDP-DG(20:1(11Z)/26:0) => CL(12:0/14:1(11Z)/20:1(11Z)/26:0) + Cytidine monophosphate + Hydrogen Ion
PG(12:0/14:1(11Z)) + CDP-DG(20:1(11Z)/26:1(11Z)) => CL(12:0/14:1(11Z)/20:1(11Z)/26:1(11Z)) + Cytidine monophosphate + Hydrogen Ion
PG(12:0/14:1(11Z)) + CDP-DG(20:1(11Z)/26:1(9Z)) => CL(12:0/14:1(11Z)/20:1(11Z)/26:1(9Z)) + Cytidine monophosphate + Hydrogen Ion
PG(12:0/14:1(11Z)) + CDP-DG(20:1(13Z)/20:1(11Z)) => CL(12:0/14:1(11Z)/20:1(13Z)/20:1(11Z)) + Cytidine monophosphate + Hydrogen Ion
PG(12:0/14:1(11Z)) + CDP-DG(20:1(13Z)/20:1(13Z)) => CL(12:0/14:1(11Z)/20:1(13Z)/20:1(13Z)) + Cytidine monophosphate + Hydrogen Ion
PG(12:0/14:1(11Z)) + CDP-DG(20:1(13Z)/22:0) => CL(12:0/14:1(11Z)/20:1(13Z)/22:0) + Cytidine monophosphate + Hydrogen Ion
PG(12:0/14:1(11Z)) + CDP-DG(20:1(13Z)/22:1(11Z)) => CL(12:0/14:1(11Z)/20:1(13Z)/22:1(11Z)) + Cytidine monophosphate + Hydrogen Ion
PG(12:0/14:1(11Z)) + CDP-DG(20:1(13Z)/22:1(9Z)) => CL(12:0/14:1(11Z)/20:1(13Z)/22:1(9Z)) + Cytidine monophosphate + Hydrogen Ion
PG(12:0/14:1(11Z)) + CDP-DG(20:1(13Z)/24:0) => CL(12:0/14:1(11Z)/20:1(13Z)/24:0) + Cytidine monophosphate + Hydrogen Ion
PG(12:0/14:1(11Z)) + CDP-DG(20:1(13Z)/24:1(11Z)) => CL(12:0/14:1(11Z)/20:1(13Z)/24:1(11Z)) + Cytidine monophosphate + Hydrogen Ion
PG(12:0/14:1(11Z)) + CDP-DG(20:1(13Z)/24:1(9Z)) => CL(12:0/14:1(11Z)/20:1(13Z)/24:1(9Z)) + Cytidine monophosphate + Hydrogen Ion
PG(12:0/14:1(11Z)) + CDP-DG(20:1(13Z)/26:0) => CL(12:0/14:1(11Z)/20:1(13Z)/26:0) + Cytidine monophosphate + Hydrogen Ion
PG(12:0/14:1(11Z)) + CDP-DG(20:1(13Z)/26:1(11Z)) => CL(12:0/14:1(11Z)/20:1(13Z)/26:1(11Z)) + Cytidine monophosphate + Hydrogen Ion
PG(12:0/14:1(11Z)) + CDP-DG(20:1(13Z)/26:1(9Z)) => CL(12:0/14:1(11Z)/20:1(13Z)/26:1(9Z)) + Cytidine monophosphate + Hydrogen Ion
PG(12:0/14:1(11Z)) + CDP-DG(22:0/22:0) => CL(12:0/14:1(11Z)/22:0/22:0) + Cytidine monophosphate + Hydrogen Ion
PG(12:0/14:1(11Z)) + CDP-DG(22:0/22:1(11Z)) => CL(12:0/14:1(11Z)/22:0/22:1(11Z)) + Cytidine monophosphate + Hydrogen Ion
PG(12:0/14:1(11Z)) + CDP-DG(22:0/22:1(9Z)) => CL(12:0/14:1(11Z)/22:0/22:1(9Z)) + Cytidine monophosphate + Hydrogen Ion
PG(12:0/14:1(11Z)) + CDP-DG(22:0/24:0) => CL(12:0/14:1(11Z)/22:0/24:0) + Cytidine monophosphate + Hydrogen Ion
PG(12:0/14:1(11Z)) + CDP-DG(22:0/24:1(11Z)) => CL(12:0/14:1(11Z)/22:0/24:1(11Z)) + Cytidine monophosphate + Hydrogen Ion
PG(12:0/14:1(11Z)) + CDP-DG(22:0/24:1(9Z)) => CL(12:0/14:1(11Z)/22:0/24:1(9Z)) + Cytidine monophosphate + Hydrogen Ion
PG(12:0/14:1(11Z)) + CDP-DG(22:1(11Z)/22:1(11Z)) => CL(12:0/14:1(11Z)/22:1(11Z)/22:1(11Z)) + Cytidine monophosphate + Hydrogen Ion
PG(12:0/14:1(11Z)) + CDP-DG(22:1(11Z)/22:1(9Z)) => CL(12:0/14:1(11Z)/22:1(11Z)/22:1(9Z)) + Cytidine monophosphate + Hydrogen Ion
PG(12:0/14:1(11Z)) + CDP-DG(22:1(11Z)/24:0) => CL(12:0/14:1(11Z)/22:1(11Z)/24:0) + Cytidine monophosphate + Hydrogen Ion
PG(12:0/14:1(11Z)) + CDP-DG(22:1(11Z)/24:1(11Z)) => CL(12:0/14:1(11Z)/22:1(11Z)/24:1(11Z)) + Cytidine monophosphate + Hydrogen Ion
PG(12:0/14:1(11Z)) + CDP-DG(22:1(11Z)/24:1(9Z)) => CL(12:0/14:1(11Z)/22:1(11Z)/24:1(9Z)) + Cytidine monophosphate + Hydrogen Ion
PG(12:0/14:1(11Z)) + CDP-DG(22:1(9Z)/22:1(11Z)) => CL(12:0/14:1(11Z)/22:1(9Z)/22:1(11Z)) + Cytidine monophosphate + Hydrogen Ion
PG(12:0/14:1(11Z)) + CDP-DG(22:1(9Z)/22:1(9Z)) => CL(12:0/14:1(11Z)/22:1(9Z)/22:1(9Z)) + Cytidine monophosphate + Hydrogen Ion
PG(12:0/14:1(11Z)) + CDP-DG(22:1(9Z)/24:0) => CL(12:0/14:1(11Z)/22:1(9Z)/24:0) + Cytidine monophosphate + Hydrogen Ion
PG(12:0/14:1(11Z)) + CDP-DG(22:1(9Z)/24:1(11Z)) => CL(12:0/14:1(11Z)/22:1(9Z)/24:1(11Z)) + Cytidine monophosphate + Hydrogen Ion
PG(12:0/14:1(11Z)) + CDP-DG(22:1(9Z)/24:1(9Z)) => CL(12:0/14:1(11Z)/22:1(9Z)/24:1(9Z)) + Cytidine monophosphate + Hydrogen Ion
PG(12:0/14:1(11Z)) + CDP-DG(23:1(11Z)/23:1(11Z)) => CL(12:0/14:1(11Z)/23:1(11Z)/23:1(11Z)) + Cytidine monophosphate + Hydrogen Ion
PG(12:0/14:1(11Z)) + CDP-DG(23:1(11Z)/23:1(9Z)) => CL(12:0/14:1(11Z)/23:1(11Z)/23:1(9Z)) + Cytidine monophosphate + Hydrogen Ion
PG(12:0/14:1(11Z)) + CDP-DG(23:1(9Z)/23:1(11Z)) => CL(12:0/14:1(11Z)/23:1(9Z)/23:1(11Z)) + Cytidine monophosphate + Hydrogen Ion
PG(12:0/14:1(11Z)) + CDP-DG(23:1(9Z)/23:1(9Z)) => CL(12:0/14:1(11Z)/23:1(9Z)/23:1(9Z)) + Cytidine monophosphate + Hydrogen Ion
PG(12:0/14:1(9Z)) + CDP-DG(14:1(11Z)/20:0) => CL(12:0/14:1(9Z)/14:1(11Z)/20:0) + Cytidine monophosphate + Hydrogen Ion
PG(12:0/14:1(9Z)) + CDP-DG(14:1(11Z)/20:1(11Z)) => CL(12:0/14:1(9Z)/14:1(11Z)/20:1(11Z)) + Cytidine monophosphate + Hydrogen Ion